Butanoate Metabolism in an organism or community that the file does not name
Subsystem of pichia (ISCB-Academy/ISCB-Academy-Tutorial-Community-Modelling), a genome-scale metabolic model of an organism or community that the file does not name. It holds 6 reactions and 12 genes.

reaction | equation | compartment | EC | gene rule | PMID
Acetolactate synthase, mitochondrial | H+ + 2 Pyruvate => CO2 + (S)-2-Acetolactate | mitochondrion | 2.2.1.6 | PICST_44973 and PICST_80460 | -
(R,R)-butanediol dehydrogenase | NAD+ + (R,R)-2,3-Butanediol <=> H+ + NADH + (R)-Acetoin | cytoplasm | 1.1.1.14 | PICST_74116 or PICST_89701 | -
Hydroxymethylglutaryl CoA synthase | H+ + CoA + Hydroxymethylglutaryl-CoA <=> H2O + Acetyl-CoA + Acetoacetyl-CoA | cytoplasm | 2.3.3.10 | PICST_83020 | -
4-aminobutyrate aminotransferase (GABA transaminase) | 4-Aminobutanoate + 2-Oxoglutarate <=> Succinic-semialdehyde + L-Glutamate | cytoplasm | 2.6.1.19 | PICST_46781 or PICST_54153 | -
Glutamate Decarboxylase | H+ + L-Glutamate => CO2 + 4-Aminobutanoate | cytoplasm | 4.1.1.15 | PICST_40180 or PICST_55334 or PICST_87778 | -
Succinate Semialdehyde Dehydrogenase | H2O + NADP+ + Succinic-semialdehyde => 2 H+ + NADPH + Succinate | cytoplasm | 1.2.1.16 | PICST_40468 or PICST_57266 | -

Genes: PICST_46781, PICST_54153, PICST_44973, PICST_80460, PICST_74116, PICST_89701, PICST_40180, PICST_55334, PICST_87778, PICST_83020, PICST_40468, PICST_57266